SRR9222124.asm1 (Gibbons-Lab/2021_microbiome_course_data): Purine metabolism (De novo)
Organism: an organism or community that the file does not name
3 reactions and 4 genes.
The model file names no subsystems; reactions are grouped by the subsystem or pathway that their identifiers have in BiGG, VMH, KEGG or MetaCyc, so a group may be only a fragment of its pathway.

1. Phosphoribosylamine---glycine ligase, EC 6.3.4.13
   ATP + Glycine + 5-Phospho-beta-D-ribosylamine <=> ADP + N1-(5-Phospho-D-ribosyl)glycinamide + H+ + Phosphate  (cytosol)
   Genes: k79_87_3

2. Phosphoribosylformylglycinamidine cyclo-ligase, EC 6.3.3.1
   ATP + 2-(Formamido)-N1-(5-phospho-D-ribosyl)acetamidine => ADP + 5-amino-1-(5-phospho-D-ribosyl)imidazole + Phosphate + H+  (cytosol)
   Genes: k79_87_6

3. Phosphoribosylaminoimidazole carboxylase  ATP dependent
   5-amino-1-(5-phospho-D-ribosyl)imidazole + ATP + CO2 + H2O => 5-amino-1-(5-phospho-D-ribosyl)imidazole-4-carboxylate + ADP + 2 H+ + Phosphate  (cytosol)
   Genes: k79_87_10 and k79_87_11